3-chlorocatechol degradation II (ortho) in an organism or community that the file does not name
Subsystem of Oscillatoria-nigro-viridis (paromita98/RECONSTRUCTION-OF-GENOME-SCALE-METABOLIC-MODEL), a genome-scale metabolic model of an organism or community that the file does not name. It holds 24 reactions and 4 genes.

reaction | equation | compartment | EC | gene rule | PMID
2-Chloro-2,5-dihydro-5-oxofuran-2-acetate lyase (decyclizing) | 2-Chloro-5-oxo-2,5-dihydrofuran-2-acetate <=> H+ + 3-Chloro-cis,cis-muconate | cytosol | 5.5.1.7 | - | -
rxn06910 | 3-Chloro-cis,cis-muconate <=> 4-Carboxymethylenebut-2-en-4-olide + Cl- | cytosol | 5.5.1.7 | - | -
rxn03693 | Cl- + trans-2-Chlorodienelactone <=> 2,5-Dichloro-cis,cis-muconate | cytosol | 5.5.1.7 | - | -
2-chloro-2,5-dihydro-5-oxofuran-2-acetate lyase | 2,3,5-Trichloro-cis,cis-muconate <=> Cl- + 2,5-Dichloro-carboxymethylenebut-2-en-4-olide | cytosol | 5.5.1.7 | - | -
2-chloro-2,5-dihydro-5-oxofuran-2-acetate lyase (decyclizing) | 2-Chloro-cis,cis-muconate <=> Cl- + trans-4-Carboxymethylenebut-2-en-4-olide | cytosol | 5.5.1.7 | - | -
2,3,5-trichlorodienelactone lyase (decyclizing) | Tetrachloro-cis,cis-muconate <=> Cl- + 2,3,5-Trichlorodienelactone | cytosol | 5.5.1.7 | - | -
chloromuconate cycloisomerase | 3,5-Dichloro-2-methylmuconolactone <=> H+ + Cl- + 3-Chloro-2-methyldienelactone | cytosol | 5.5.1.7 | - | -
chloromuconate cycloisomerase | 3,5-Dichloro-2-methylmuconate <=> Cl- + 2-Chloro-5-methyl-cis-dienelactone | cytosol | 5.5.1.7 | - | -
dienelactone hydrolase | H2O + 2-Chloro-5-methyl-cis-dienelactone => H+ + 2-Chloro-5-methylmaleylacetate | cytosol | 3.1.1.45 | NC_019729_1_5438954_5438160 | -
dienelactone hydrolase | H2O + 3-Chloro-2-methyldienelactone => H+ + 3-Chloro-2-methylmaleylacetate | cytosol | 3.1.1.45 | NC_019729_1_5438954_5438160 | -
2,3,5-trichlorodienelactone lactonohydrolase | H2O + 2,3,5-Trichlorodienelactone => H+ + 2,3,5-Trichloromaleylacetate | cytosol | 3.1.1.45 | NC_019729_1_5438954_5438160 | -
4-carboxymethylenebut-2-en-4-olide lactonohydrolase | H2O + trans-4-Carboxymethylenebut-2-en-4-olide => H+ + Maleylacetate | cytosol | 3.1.1.45 | NC_019729_1_5438954_5438160 | -
3-oxoadipate:NAD+ oxidoreductase | H+ + NADH + Maleylacetate => NAD + 3-Oxoadipate | cytosol | 1.3.1.32 | NC_019729_1_153372_151996 or NC_019729_1_3263747_3262245 or NC_019729_1_976264_977718 | -
3-oxoadipate:NADP+ oxidoreductase | H+ + NADPH + Maleylacetate => NADP + 3-Oxoadipate | cytosol | 1.3.1.32 | NC_019729_1_153372_151996 or NC_019729_1_3263747_3262245 or NC_019729_1_976264_977718 | -
5-fluoromuconolactone lactonohydrolase | H2O + 5-Fluoromuconolactone <=> 2 H+ + F- + Maleylacetate | cytosol | 3.1.1.45 | NC_019729_1_5438954_5438160 | -
4-fluoromuconolactone lactonohydrolase | H2O + 4-Fluoromuconolactone <=> 2 H+ + F- + Maleylacetate | cytosol | 3.1.1.45 | NC_019729_1_5438954_5438160 | -
4-carboxymethylenebut-2-en-4-olide lactonohydrolase | H2O + 2,5-Dichloro-carboxymethylenebut-2-en-4-olide => H+ + 2,5-Dichloro-4-oxohex-2-enedioate | cytosol | 3.1.1.45 | NC_019729_1_5438954_5438160 | -
4-Carboxymethylenebut-2-en-4-olide lactonohydrolase | H2O + 4-Carboxymethylenebut-2-en-4-olide => H+ + Maleylacetate | cytosol | 3.1.1.45 | NC_019729_1_5438954_5438160 | -
4-Methylmuconolactone lyase (decyclizing) | 4-Methylmuconolactone <=> H+ + 3-Methyl-cis,cis-muconate | cytosol | 5.5.1.7 | - | -
Protoanemonin lactonohydrolase | H2O + Protoanemonin => H+ + cis-Acetylacrylate | cytosol | 3.1.1.45 | NC_019729_1_5438954_5438160 | -
rxn03801 | H2O + cis-2-Chlorodienelactone => H+ + 2-Chloromaleylacetate | cytosol | 3.1.1.45 | NC_019729_1_5438954_5438160 | -
5-fluoromuconolactone lyase (decyclizing) | H+ + 2-Fluoro-cis,cis-muconate => 5-Fluoromuconolactone | cytosol | 5.5.1.7 | - | -
chloromuconate chloromuconate | H+ + 3,5-Dichloro-2-methylmuconate <=> 3,5-Dichloro-2-methylmuconolactone | cytosol | 5.5.1.7 | - | -
maleylacetate reductase | H+ + NADH + 5-Methylmaleylacetate => NAD + 2-Methyl-3-oxoadipate | cytosol | 1.3.1.32 | NC_019729_1_153372_151996 or NC_019729_1_3263747_3262245 or NC_019729_1_976264_977718 | -

Genes: NC_019729_1_153372_151996, NC_019729_1_3263747_3262245, NC_019729_1_976264_977718, NC_019729_1_5438954_5438160